Bacillus_subtilis_subsp._subtilis_str._168_SEED_model (yw595/SEED): Arginine Biosynthesis
Organism: Bacillus subtilis subsp. subtilis str. 168
9 reactions and 9 genes.

1. N2-Acetyl-L-ornithine:2-oxoglutarate aminotransferase (rxn01637), EC 2.6.1.11
   2-Oxoglutarate + N-Acetylornithine <=> L-Glutamate + 2-Acetamido-5-oxopentanoate  (cytosol)
   Genes: peg.1123

2. Acetyl-CoA:L-glutamate N-acetyltransferase (rxn00192), EC 2.3.1.1
   Acetyl-CoA + L-Glutamate => CoA + H+ + N-Acetyl-L-glutamate  (cytosol)
   Genes: peg.1121

3. N2-Acetyl-L-ornithine:L-glutamate N-acetyltransferase (rxn01636), EC 2.3.1.35
   L-Glutamate + N-Acetylornithine <=> Ornithine + N-Acetyl-L-glutamate  (cytosol)
   Genes: peg.1121

4. Carbamoyl-phosphate:L-ornithine carbamoyltransferase (rxn01019), EC 2.1.3.3
   Ornithine + Carbamoylphosphate => Phosphate + 2 H+ + Citrulline  (cytosol)
   Genes: peg.1126

5. L-Citrulline:L-aspartate ligase (AMP-forming) (rxn01434), EC 6.3.4.5
   ATP + L-Aspartate + Citrulline <=> PPi + AMP + L-Argininosuccinate  (cytosol)
   Genes: peg.2948

6. N-(L-Argininosuccinate) arginie-lyase (rxn00802), EC 4.3.2.1
   L-Argininosuccinate <=> L-Arginine + Fumarate  (cytosol)
   Genes: peg.2947

7. N2-Acetyl-L-ornithine amidohydrolase (rxn00469), EC 3.5.1.16
   H2O + N-Acetylornithine <=> Acetate + Ornithine  (cytosol)
   Genes: (peg.1537) or (peg.1975)

8. ATP:N-acetyl-L-glutamate 5-phosphotransferase (rxn01917), EC 2.7.2.8
   ATP + H+ + N-Acetyl-L-glutamate <=> ADP + n-acetylglutamyl-phosphate  (cytosol)
   Genes: peg.1122

9. N-Acetyl-L-glutamate-5-semialdehyde:NADP+ 5-oxidoreductase (rxn02465), EC 1.2.1.38
   NADPH + n-acetylglutamyl-phosphate => NADP + Phosphate + 2-Acetamido-5-oxopentanoate  (cytosol)
   Genes: peg.1120